NAD and NADP cofactor biosynthesis global in Shewanella pealeana ATCC 700345
Subsystem of Shewanella_pealeana_ATCC_700345_SEED_model (yw595/SEED), a genome-scale metabolic model of Shewanella pealeana ATCC 700345. It holds 8 reactions and 8 genes.

1. ADPribose ribophosphohydrolase, EC 3.6.1.13
   H2O + ADPribose => AMP + ribose-5-phosphate  (cytosol)
   Genes: peg.3073

2. L-aspartate oxidase, EC 1.4.3.16
   O2 + L-Aspartate => H2O2 + H+ + Iminoaspartate  (cytosol)
   Genes: peg.896

3. quinolinate synthase, EC 2.5.1.72
   Glycerone-phosphate + Iminoaspartate => 2 H2O + Phosphate + H+ + Quinolinate  (cytosol)
   Genes: peg.1922

4. Nicotinate-nucleotide:pyrophosphate phosphoribosyltransferase, EC 2.4.2.19
   2 H+ + PRPP + Quinolinate => CO2 + PPi + Nicotinate ribonucleotide  (cytosol)
   Genes: peg.376

5. ATP:nicotinamide-nucleotide adenylyltransferase, EC 2.7.7.18
   ATP + Nicotinate ribonucleotide <=> PPi + Deamido-NAD  (cytosol)
   Genes: peg.2725

6. Deamino-NAD+:ammonia ligase (AMP-forming), EC 6.3.1.5, 6.3.5.1
   ATP + NH3 + Deamido-NAD => NAD + PPi + AMP  (cytosol)
   Genes: peg.1514

7. ATP:NAD+ 2'-phosphotransferase, EC 2.7.1.23
   ATP + NAD <=> NADP + ADP  (cytosol)
   Genes: peg.2579

8. L-tryptophan:oxygen 2,3-oxidoreductase (decyclizing), EC 1.13.11.11
   O2 + L-Tryptophan => N-Formylkynurenine  (cytosol)
   Genes: peg.3392